One subsystem of AGORA2 Cronobacter sakazakii E764, a genome-scale metabolic model of Cronobacter sakazakii E764, version 2.01: 11 reactions and 18 genes.

reaction | equation | compartment | EC | gene rule | PMID
D-Glutamate hydro-lyase (cyclizing) | D-Glutamate <=> 5-Oxo-D-proline + H2O | cytosol | - | UOK_RS0100720 | -
glutamate racemase | D-Glutamate <=> L-glutamate | cytosol | 5.1.1.3 | (WP_038879108.1 or UOK_RS0103425 or UOK_RS0106015) or (WP_004388421.1 or UOK_RS0103750) | -
L-Alanine Transaminase | 2-Oxoglutarate + L-alanine <=> L-glutamate + Pyruvate | cytosol | 2.6.1.2 | - | -
ATP:L-glutamate 1-phosphotransferase | ATP + L-glutamate + H+ <=> ADP + L-Glutamyl 1-phosphate | cytosol | - | pgk or UOK_RS0101905 | -
Glutamine Synthetase | ATP + L-glutamate + Ammonium => ADP + L-glutamine + H+ + phosphate | cytosol | 6.3.1.2 | glnA or UOK_RS0105915 | -
glutaminase | L-glutamine + H2O => L-glutamate + Ammonium | cytosol | 1.4.1.13, 1.4.7.1, 3.5.1.2, 3.5.1.38, 4.3.3.6, 6.3.4.2, 6.3.5.2, 6.3.5.4, 6.3.5.5 | UOK_RS0114535 or glsB | -
Glutamate Decarboxylase | L-glutamate + H+ => 4-Aminobutanoate + CO2 | cytosol | 4.1.1.15 | speA | -
4-aminobutyrate transaminase | 4-Aminobutanoate + 2-Oxoglutarate => L-glutamate + Succinic semialdehyde | cytosol | 2.6.1.19 | UOK_RS0112010 or UOK_RS0104945 | -
L-Glutamate:NADP+ oxidoreductase (transaminating) | 2 L-glutamate + NADP+ <=> 2-Oxoglutarate + L-glutamine + H+ + NADPH | cytosol | 1.4.1.13 | UOK_RS0107385 and UOK_RS0107390 | -
1-pyrroline-5-carboxylate dehydrogenase | 1-Pyrroline-5-carboxylate + 2 H2O + NAD+ => L-glutamate + H+ + NADH | cytosol | 1.5.1.12 | UOK_RS0116900 | -
1-pyrroline-5-carboxylate dehydrogenase | L-Glutamate 5-semialdehyde + H2O + NAD+ => L-glutamate + 2 H+ + NADH | cytosol | 1.5.1.12 | UOK_RS0116900 | -

Subsystem: Glutamate metabolism